One subsystem of SRR9220693.asm1 (Gibbons-Lab/2021_microbiome_course_data), a genome-scale metabolic model of an organism or community that the file does not name: 10 reactions and 1 gene.
The model file names no subsystems; reactions are grouped by the subsystem or pathway that their identifiers have in BiGG, VMH, KEGG or MetaCyc, so a group may be only a fragment of its pathway.

reaction | equation | compartment | EC | gene rule | PMID
TNT nitroreductase 4 Hydroxylamino 2 6 dinitrotoluene | H+ + 2 Nicotinamide adenine dinucleotide phosphate - reduced + 2 4 6 Trinitrotoluene → 4 Hydroxylamino 2 6 dinitrotoluene + H2O + 2 Nicotinamide adenine dinucleotide phosphate | cytosol | - | k141_5_53 | -
2 4 6 dinitrotoluene meisenheimer dihydrideTNT derived hydroxylamines condensation | 4 Hydroxylamino 2 6 dinitrotoluene + 2 4 6 trinitrotoluene Meisenheimer dihydride complex → N N bis 3 5 dinitrotolyl amine + H2O + Nitrite | cytosol | - | none (spontaneous) | -
N N bis 3 5 dinitrotolyl  amine extrusion pump | N N bis 3 5 dinitrotolyl amine [cytosol] + H+ [periplasm] → N N bis 3 5 dinitrotolyl amine [extracellular space] + H+ [cytosol] | several | - | - | -
TNT nitroreductase 4 Hydroxylamino 2 6 dinitrotoluene | H+ + 2 Nicotinamide adenine dinucleotide - reduced + 2 4 6 Trinitrotoluene → 4 Hydroxylamino 2 6 dinitrotoluene + H2O + 2 Nicotinamide adenine dinucleotide | cytosol | - | k141_5_53 | -
TNT nitroreductase 2 Hydroxylamino 4 6 dinitrotoluene | H+ + 2 Nicotinamide adenine dinucleotide phosphate - reduced + 2 4 6 Trinitrotoluene → 2 Hydroxylamino 4 6 dinitrotoluene + H2O + 2 Nicotinamide adenine dinucleotide phosphate | cytosol | - | k141_5_53 | -
2 4 6 dinitrotoluene meisenheimer dihydrideTNT derived hydroxylamines condensation | 2 Hydroxylamino 4 6 dinitrotoluene + 2 4 6 trinitrotoluene Meisenheimer dihydride complex → N 2 methyl 3 5 dinitrophenyl 4 methyl 3 5 dinitroaniline + H2O + Nitrite | cytosol | - | none (spontaneous) | -
N  2 methyl 3 5 dinitrophenyl  4 methyl 3 5 dinitroaniline extrusion pump | N 2 methyl 3 5 dinitrophenyl 4 methyl 3 5 dinitroaniline [cytosol] + H+ [periplasm] → N 2 methyl 3 5 dinitrophenyl 4 methyl 3 5 dinitroaniline [extracellular space] + H+ [cytosol] | several | - | - | -
TNT nitroreductase 2 Hydroxylamino 4 6 dinitrotoluene | H+ + 2 Nicotinamide adenine dinucleotide - reduced + 2 4 6 Trinitrotoluene → 2 Hydroxylamino 4 6 dinitrotoluene + H2O + 2 Nicotinamide adenine dinucleotide | cytosol | - | k141_5_53 | -
TNT nitroreductase Meisenheimer monohydride complex forming | H+ + Nicotinamide adenine dinucleotide phosphate - reduced + 2 2 4 6 Trinitrotoluene → Nicotinamide adenine dinucleotide phosphate + 2 2 4 6 Trinitrotoluene Meisenheimer monohydride complex | cytosol | - | k141_5_53 | -
TNT nitroreductase Meisenheimer dihydride complex forming | H+ + Nicotinamide adenine dinucleotide phosphate - reduced + 2 2 4 6 Trinitrotoluene Meisenheimer monohydride complex → Nicotinamide adenine dinucleotide phosphate + 2 2 4 6 trinitrotoluene Meisenheimer dihydride complex | cytosol | - | k141_5_53 | -

Subsystem: Xenobiotic tolerance